# Styrene degradation - Streptococcus suis T15
KEGG pathway ssui00643
Organism: Streptococcus suis T15 (Prokaryotes > Bacteria > Bacilli > Streptococcus)
The steps and any description are KEGG's general ones. This genome's genes are matched to them by orthology.
Class: Metabolism > Xenobiotics biodegradation and metabolism

Reactions
Acrylamide => Acrylic acid. Acrylic acid + Ammonia <=> Acrylamide + H2O (R05551, EC 3.5.1.4). Catalysed by amidase: amiE (T15_0307).
2-Phenylacetamide => Phenylacetic acid. 2-Phenylacetamide + H2O <=> Phenylacetic acid + Ammonia (R02540, EC 3.5.1.4). Catalysed by amidase: amiE.

Compounds on the reference map, across all species
Fumarate; Acetoacetate; (S)-Lactate; Acrylic acid; Homogentisate; 2-Hydroxy-2,4-pentadienoate; Phenylacetaldehyde; Lactoyl-CoA; Propenoyl-CoA; 4-Maleylacetoacetate; 4-Fumarylacetoacetate; Acrylamide; Acrylonitrile; 2-Phenylacetamide; 3-Hydroxyphenylacetate; 2-Hydroxyphenylacetate; Styrene; Styrene-cis-2,3-dihydrodiol; 3-Vinylcatechol; Phenylacetic acid; 2-Hydroxy-6-oxoocta-2,4,7-trienoate; Phenylacetonitrile; (Z)-Phenylacetaldehyde oxime; (S)-2-Phenyloxirane

Related pathways
Citrate cycle (TCA cycle); Phenylalanine metabolism; Benzoate degradation; Pyruvate metabolism; Propanoate metabolism
